One subsystem of paer (cdanielmachado/carveme), a genome-scale metabolic model of Pseudomonas aeruginosa PAO1: 3 reactions and 3 genes.
The model file names no subsystems; reactions are grouped by the subsystem or pathway that their identifiers have in BiGG, VMH, KEGG or MetaCyc, so a group may be only a fragment of its pathway.

- ATP + Coenzyme A + Hexadecanoate (n-C16:0) → AMP + Palmitoyl-CoA (n-C16:0CoA) + Diphosphate in the cytosol. Fatty acid  CoA ligase  hexadecanoate (EC 6.2.1.3), encoded by PA1617 or PA2557 or PA3860.
- ATP + Coenzyme A + Hexadecenoate (n-C16:1) → AMP + Hexadecenoyl-CoA (n-C16:1CoA) + Diphosphate in the cytosol. Fatty acid  CoA ligase  hexadecenoate, encoded by PA2557 or PA3860.
- ATP + Coenzyme A + Octadecenoate (n-C18:1) → AMP + Octadecenoyl-CoA (n-C18:1CoA) + Diphosphate in the cytosol. Fatty acid  CoA ligase  octadecenoate, encoded by PA2557 or PA3860.

Genes: PA1617, PA2557, PA3860

Subsystem: Fatty acid activation